biotin-carboxyl carrier protein assembly in an organism or community that the file does not name
Subsystem of 180_genome (pavan-kumar-s/community_modelling), a genome-scale metabolic model of an organism or community that the file does not name. It holds 6 reactions and 5 genes.

reaction | equation | compartment | EC | gene rule | PMID
rxn05321_c0: Acetyl-CoA carbon-dioxide ligase | Acetyl-CoA + carboxybiotin → Malonyl-CoA + BIOT | cytosol | 2.1.3.15 | NODE_1_780651_779893 and NODE_1_781529_780693 | -
rxn00792_c0: Biotin:CoA ligase (AMP-forming) | ATP + BIOT → PPi + Biotinyl-5-AMP | cytosol | 6.3.4.15 | NODE_1_1412944_1411979 | -
rxn06864_c0: Biotinyl-5'-AMP:apo-[carboxylase] ligase (AMP-forming) | Biotinyl-5-AMP + Apo-[carboxylase] → H+ + AMP + Holo-[carboxylase] | cytosol | 6.3.4.15 | NODE_1_1412944_1411979 | -
rxn06672_c0: biotin-carboxyl-carrier-protein:carbon-dioxide ligase (ADP-forming) | ATP + H2CO3 + Holo-[carboxylase] → Phosphate + H+ + ADP + Carboxybiotin-carboxyl-carrier protein | cytosol | 6.3.4.14 | NODE_1_782897_781557 or NODE_1_199504_202917 | -
rxn06673_c0: Acetyl-CoA:carbon-dioxide ligase (ADP-forming) | Acetyl-CoA + Carboxybiotin-carboxyl-carrier protein → Malonyl-CoA + Holo-[carboxylase] | cytosol | 2.1.3.15 | NODE_1_780651_779893 and NODE_1_781529_780693 | -
rxn06726_c0: Biotin:apo-[acetyl-CoA:carbondioxide ligase (ADP-forming)] ligase (AMP-forming) | ATP + BIOT + Apo-[acetyl-CoA carboxylase] → PPi + H+ + AMP + Holo-[acetyl-CoA carboxylase] | cytosol | 6.3.4.15 | NODE_1_1412944_1411979 | -